A KEGG organism pathway
Organism: Trachemys scripta elegans (red-eared slider) (Eukaryotes > Animals > Reptiles > Testudines)
The steps and any description are KEGG's general ones. This genome's genes are matched to them by orthology.

Reactions
  Sulfate => Adenylyl sulfate. ATP + Sulfate <=> Diphosphate + Adenylyl sulfate (R00529, EC 2.7.7.4). Catalysed by 3'-phosphoadenosine 5'-phosphosulfate synthase: PAPSS1 (117878054), PAPSS2 (117879811).
  Adenylyl sulfate => 3'-Phosphoadenylyl sulfate. ATP + Adenylyl sulfate <=> ADP + 3'-Phosphoadenylyl sulfate (R00509, EC 2.7.1.25). Catalysed by 3'-phosphoadenosine 5'-phosphosulfate synthase: PAPSS1, PAPSS2.

Name of this pathway: Sulfur cycle - Trachemys scripta elegans (red-eared slider)
KEGG pathway tst01320
Class: Pathway map
